AGORA2 Bacillus cereus BAG4O 1: Selenoamino acid metabolism
Organism: Bacillus cereus BAG4O 1
4 reactions and 18 genes.

1. Cystathionine Gamma-Lyase, EC 4.4.1.1
   H2O + selenomethionine <-> 2-Oxobutanoate + Methaneselenol + Ammonium  (cytosol)
   Genes: 1053185.3.4278.peg
   KEGG R04770

2. Se-Adenosylselenohomocysteine Hydrolase, EC 3.3.1.1
   H2O + Se-Adenosylselenohomocysteine -> Adenosine + Selenohomocysteine  (cytosol)
   Genes: WP_000816766.1 or WP_000709545.1 or IE7_RS14065 or IE7_RS20815 or IE7_RS07395 or IE7_RS14060 or WP_000184430.1 or IE7_RS01180 or WP_000844917.1 or WP_001007267.1 or WP_000806320.1 or WP_000798712.1
   MetaNetX MNXR4794

3. Selanocystathionine Beta-Synthase, EC 4.2.1.22
   Selenohomocysteine + L-serine -> H2O + Selenocystathionine  (cytosol)
   Genes: IE7_RS21390
   MetaNetX MNXR4803

4. selenocysteine synthase, EC 2.9.1.1
   Selenophosphate + L-Seryl-tRNA(Sec) -> H+ + phosphate + L-Selenocysteinyl-tRNA(Sec)  (cytosol)
   Genes: IE7_RS17755 or IE7_RS24995 or WP_000976874.1 or WP_000975484.1

Genes: 1053185.3.4278.peg, WP_000816766.1, WP_000709545.1, IE7_RS14065, IE7_RS20815, IE7_RS07395, IE7_RS14060, WP_000184430.1, IE7_RS01180, WP_000844917.1, WP_001007267.1, WP_000806320.1, WP_000798712.1, IE7_RS17755, IE7_RS24995, WP_000976874.1, WP_000975484.1, IE7_RS21390